523796.83 (emmamglass/PATHGENN): Cyanoamino acid metabolism
Organism: Staphylococcus aureus subsp. aureus ST398
3 reactions and 2 genes.
The model file names no subsystems; reactions are grouped by the subsystem or pathway that their identifiers have in BiGG, VMH, KEGG or MetaCyc, so a group may be only a fragment of its pathway.
Gene identifiers with a prefix, such as mfol:DXT68_14260, appear to be sequence matches in KEGG and can belong to other species.

1. (R)-Prunasin beta-D-glucohydrolase, EC 3.2.1.118
   H2O + (R)-Prunasin <=> Mandelonitrile + ALPHA-D-GLUCOSE  (cytosol)
   Genes: mfol:DXT68_14260

2. amygdalin beta-glucosidase, EC 3.2.1.117
   (R)-Prunasin + ALPHA-D-GLUCOSE <=> (R)-Amygdalin + H2O  (cytosol)
   Genes: mfol:DXT68_14260

3. (5-Glutamyl)-peptide:amino-acid 5-glutamyltransferase, EC 2.3.2.2
   L-3-Cyanoalanine + L-Glutamate <=> gamma-Glutamyl-beta-cyanoalanine + H2O  (cytosol)
   Genes: sud:ST398NM01_0219

Genes: mfol:DXT68_14260, sud:ST398NM01_0219